Serinicoccus-marinus (paromita98/RECONSTRUCTION-OF-GENOME-SCALE-METABOLIC-MODEL): phosphatidylcholine biosynthesis III
Organism: Serinicoccus marinus
3 reactions.

1. S-Adenosyl-L-methionine:ethanolamine-phosphate N-methyltransferase, EC 2.1.1.103
   S-Adenosyl-L-methionine + Phosphoethanolamine ⇌ H+ + S-Adenosyl-homocysteine + N-Methylethanolamine phosphate  (cytosol)

2. S-Adenosyl-L-methionine:phosphodimethylethanolamine N-methyltransferase, EC 2.1.1.103
   H+ + Phosphocholine + S-Adenosyl-homocysteine → S-Adenosyl-L-methionine + Phosphodimethylethanolamine  (cytosol)

3. S-Adenosyl-L-methionine:methylethanolamine phosphate N-methyltransferase, EC 2.1.1.103
   S-Adenosyl-L-methionine + N-Methylethanolamine phosphate → H+ + S-Adenosyl-homocysteine + Phosphodimethylethanolamine  (cytosol)